Pathway: Vancomycin resistance - Enterobacter sp. T2
KEGG pathway enz01502
Organism: Enterobacter sp. T2 (Prokaryotes > Bacteria > Enterobacteria > Enterobacter)
Projected from a reference pathway through KEGG orthologs, so not all of it need apply to this organism.
Only part of this genome's gene assignments is listed here.
Class: Human Diseases > Drug resistance: antimicrobial

[Genes]
  mraY (G0034_03640): phospho-N-acetylmuramoyl-pentapeptide-transferase [K01000; EC 2.7.8.13]
  alr (G0034_01435): alanine racemase [K01775; EC 5.1.1.1]
  dadX (G0034_13265): catabolic alanine racemase DadX [K01775; EC 5.1.1.1]
  G0034_03665: D-alanine--D-alanine ligase [K01921; EC 6.3.2.4]
  ddlA (G0034_04645): D-alanine--D-alanine ligase [K01921; EC 6.3.2.4]
  murF (G0034_03635): UDP-N-acetylmuramoyl-tripeptide--D-alanyl-D-alanine ligase [K01929; EC 6.3.2.10]
  murG (G0034_03655): undecaprenyldiphospho-muramoylpentapeptide beta-N-acetylglucosaminyltransferase [K02563; EC 2.4.1.227]
  ddpX (G0034_11485): D-alanyl-D-alanine dipeptidase [K08641; EC 3.4.13.22]
